Folate biosynthesis - Allobosea sp. RAC05
KEGG pathway bos00790
Organism: Allobosea sp. RAC05 (Prokaryotes > Bacteria > Alphaproteobacteria > Allobosea)
The steps and any description are KEGG's general ones. This genome's genes are matched to them by orthology.
Class: Metabolism > Metabolism of cofactors and vitamins

Molybdenum cofactor biosynthesis, GTP => molybdenum cofactor (module M00880, complete in this genome)
1. GTP => (8S)-3',8-Cyclo-7,8-dihydroguanosine 5'-triphosphate. GTP + S-Adenosyl-L-methionine + Reduced acceptor <=> (8S)-3',8-Cyclo-7,8-dihydroguanosine 5'-triphosphate + 5'-Deoxyadenosine + L-Methionine + Acceptor (R09394, EC 4.1.99.22). Catalysed by GTP 3',8-cyclase: moaA (BSY19_1086), moaA (BSY19_1923).
2. (8S)-3',8-Cyclo-7,8-dihydroguanosine 5'-triphosphate => Precursor Z. (8S)-3',8-Cyclo-7,8-dihydroguanosine 5'-triphosphate + H2O <=> Precursor Z + Diphosphate (R11372, EC 4.6.1.17). Catalysed by cyclic pyranopterin monophosphate synthase: moaC (BSY19_2555).
3. Precursor Z => Molybdopterin. Precursor Z + 2 Thiocarboxy-[sulfur-carrier protein] <=> Molybdopterin + 2 Sulfur-carrier protein (R09395, EC 2.8.1.12). Catalysed by molybdopterin synthase catalytic subunit: BSY19_3768.
4. Molybdopterin => Adenylated molybdopterin. ATP + Molybdopterin <=> Diphosphate + Adenylated molybdopterin (R09726, EC 2.7.7.75). Catalysed by molybdopterin adenylyltransferase: mog (BSY19_3586).
5. Adenylated molybdopterin => Molybdoenzyme molybdenum cofactor. Adenylated molybdopterin + Molybdate <=> Molybdoenzyme molybdenum cofactor + AMP + H2O (R09735, EC 2.10.1.1). Catalysed by molybdopterin molybdotransferase: BSY19_2554, BSY19_1085, BSY19_1461.

Tetrahydrofolate biosynthesis, GTP => THF (module M00126, partly present)
1. GTP => Formamidopyrimidine nucleoside triphosphate. GTP + H2O <=> Formamidopyrimidine nucleoside triphosphate (R00428, EC 3.5.4.16). Catalysed by GTP cyclohydrolase IA: folE (BSY19_3248).
2. Formamidopyrimidine nucleoside triphosphate => 2,5-Diaminopyrimidine nucleoside triphosphate. Formamidopyrimidine nucleoside triphosphate + H2O <=> 2,5-Diaminopyrimidine nucleoside triphosphate + Formate (R05046, EC 3.5.4.16). Catalysed by GTP cyclohydrolase IA: folE.
3. 2,5-Diaminopyrimidine nucleoside triphosphate <=> 2,5-Diamino-6-(5'-triphosphoryl-3',4'-trihydroxy-2'-oxopentyl)-amino-4-oxopyrimidine (R05048, EC 3.5.4.16). Catalysed by GTP cyclohydrolase IA: folE.
4. 2,5-Diamino-6-(5'-triphosphoryl-3',4'-trihydroxy-2'-oxopentyl)-amino-4-oxopyrimidine => 7,8-Dihydroneopterin 3'-triphosphate. 7,8-Dihydroneopterin 3'-triphosphate + H2O <=> 2,5-Diamino-6-(5'-triphosphoryl-3',4'-trihydroxy-2'-oxopentyl)-amino-4-oxopyrimidine (R04639, EC 3.5.4.16). Catalysed by GTP cyclohydrolase IA: folE.
5. 7,8-Dihydroneopterin 3'-triphosphate => Dihydroneopterin phosphate. Reaction R04638. No gene is listed for this step.
6. Dihydroneopterin phosphate => 7,8-Dihydroneopterin. Reaction R04621. No gene is listed for this step.
7. 7,8-Dihydroneopterin => 6-(Hydroxymethyl)-7,8-dihydropterin. 7,8-Dihydroneopterin <=> Glycolaldehyde + 6-(Hydroxymethyl)-7,8-dihydropterin (R03504, EC 4.1.2.25). Catalysed by 7,8-dihydroneopterin aldolase/epimerase/oxygenase: folB (BSY19_3985).
8. 6-(Hydroxymethyl)-7,8-dihydropterin => 6-Hydroxymethyl-7,8-dihydropterin diphosphate. ATP + 6-(Hydroxymethyl)-7,8-dihydropterin <=> AMP + 6-Hydroxymethyl-7,8-dihydropterin diphosphate (R03503, EC 2.7.6.3). Catalysed by 2-amino-4-hydroxy-6-hydroxymethyldihydropteridine diphosphokinase: folK (BSY19_3984).
9. From the product of step 7: 6-(Hydroxymethyl)-7,8-dihydropterin => Dihydropteroate. 6-(Hydroxymethyl)-7,8-dihydropterin + 4-Aminobenzoate <=> Dihydropteroate + H2O (R03066, EC 2.5.1.15). Catalysed by dihydropteroate synthase: folP (BSY19_3986).
10. From the product of step 8: 6-Hydroxymethyl-7,8-dihydropterin diphosphate => Dihydropteroate. 6-Hydroxymethyl-7,8-dihydropterin diphosphate + 4-Aminobenzoate <=> Diphosphate + Dihydropteroate (R03067, EC 2.5.1.15). Catalysed by dihydropteroate synthase: folP.
11. Dihydropteroate => Dihydrofolate. ATP + Dihydropteroate + L-Glutamate <=> ADP + Orthophosphate + Dihydrofolate (R02237, EC 6.3.2.12, 6.3.2.17). Catalysed by dihydrofolate synthase / folylpolyglutamate synthase: folC (BSY19_459).
12. Dihydrofolate <=> Tetrahydrofolate. Tetrahydrofolate + NAD+ <=> Dihydrofolate + NADH + H+ (R00936, EC 1.5.1.3). Catalysed by dihydrofolate reductase: BSY19_5103, BSY19_3492. Alternatively: Tetrahydrofolate + NADP+ <=> Dihydrofolate + NADPH + H+ (R00939, EC 1.5.1.3). Catalysed by dihydrofolate reductase: BSY19_5103, BSY19_3492.

PreQ1 biosynthesis, GTP => 7-Aminomethyl-7-deazaguanine (module M00988, partly present)
1. GTP => Formamidopyrimidine nucleoside triphosphate. Reaction R00428 (folE), as in step 1 of module M00126.
2. Formamidopyrimidine nucleoside triphosphate => 2,5-Diaminopyrimidine nucleoside triphosphate. Reaction R05046 (folE), as in step 2 of module M00126.
3. 2,5-Diaminopyrimidine nucleoside triphosphate => 2,5-Diamino-6-(5'-triphosphoryl-3',4'-trihydroxy-2'-oxopentyl)-amino-4-oxopyrimidine. Reaction R05048 (folE), as in step 3 of module M00126.
4. 2,5-Diamino-6-(5'-triphosphoryl-3',4'-trihydroxy-2'-oxopentyl)-amino-4-oxopyrimidine => 7,8-Dihydroneopterin 3'-triphosphate. Reaction R04639 (folE), as in step 4 of module M00126.
5. 7,8-Dihydroneopterin 3'-triphosphate => 6-Carboxy-5,6,7,8-tetrahydropterin. Reaction R09959. No gene is listed for this step.
6. 6-Carboxy-5,6,7,8-tetrahydropterin => 7-Carboxy-7-carbaguanine. Reaction R10002. No gene is listed for this step.
7. 7-Carboxy-7-carbaguanine => 7-Cyano-7-carbaguanine. 2 ATP + Ammonia + 7-Carboxy-7-carbaguanine <=> 2 AMP + 2 Diphosphate + 7-Cyano-7-carbaguanine (R09978, EC 6.3.4.20). Catalysed by 7-cyano-7-deazaguanine synthase: queC (BSY19_3783).
8. 7-Cyano-7-carbaguanine => 7-Aminomethyl-7-carbaguanine. 7-Aminomethyl-7-carbaguanine + 2 NADP+ <=> 7-Cyano-7-carbaguanine + 2 NADPH + 2 H+ (R07605, EC 1.7.1.13). Catalysed by 7-cyano-7-deazaguanine reductase: queF (BSY19_2345).

Further reactions
GTP => 2,5-Diamino-6-(5-phospho-D-ribosylamino)pyrimidin-4(3H)-one. GTP + 4 H2O <=> Formate + 2,5-Diamino-6-(5-phospho-D-ribosylamino)pyrimidin-4(3H)-one + 2 Orthophosphate (R00425, EC 3.5.4.25). Catalysed by GTP cyclohydrolase II: BSY19_3844; 3,4-dihydroxy 2-butanone 4-phosphate synthase / GTP cyclohydrolase II: ribB (BSY19_3988).
7,8-Dihydroneopterin => 7,8-Dihydroxanthopterin. 7,8-Dihydroneopterin + Oxygen <=> 7,8-Dihydroxanthopterin + Formate + Glycolaldehyde (R11037, EC 1.13.11.81). Catalysed by 7,8-dihydroneopterin aldolase/epimerase/oxygenase: folB.
7,8-Dihydroneopterin <=> 7,8-Dihydromonapterin (R11073, EC 5.1.99.8). Catalysed by 7,8-dihydroneopterin aldolase/epimerase/oxygenase: folB.
Dihydrofolate <=> Folate. Dihydrofolate + NAD+ <=> Folate + NADH + H+ (R02235, EC 1.5.1.3). Catalysed by dihydrofolate reductase: BSY19_5103, BSY19_3492.
Folate => Tetrahydrofolate. Tetrahydrofolate + 2 NAD+ <=> Folate + 2 NADH + 2 H+ (R00937, EC 1.5.1.3). Catalysed by dihydrofolate reductase: BSY19_5103, BSY19_3492.
Tetrahydrofolate <=> THF-L-glutamate. ATP + Tetrahydrofolate + L-Glutamate <=> ADP + Orthophosphate + THF-L-glutamate (R00942, EC 6.3.2.17). Catalysed by dihydrofolate synthase / folylpolyglutamate synthase: folC.
Folate => Tetrahydrofolate. Tetrahydrofolate + 2 NADP+ <=> Folate + 2 NADPH + 2 H+ (R00940, EC 1.5.1.3). Catalysed by dihydrofolate reductase: BSY19_5103, BSY19_3492.
Dihydrofolate <=> Folate. Dihydrofolate + NADP+ <=> Folate + NADPH + H+ (R02236, EC 1.5.1.3). Catalysed by dihydrofolate reductase: BSY19_5103, BSY19_3492.
4a-Hydroxytetrahydrobiopterin => Dihydrobiopterin. 4a-Hydroxytetrahydrobiopterin <=> Dihydrobiopterin + H2O (R04734, EC 4.2.1.96). Catalysed by 4a-hydroxytetrahydrobiopterin dehydratase: BSY19_267.
7,8-Dihydrobiopterin => Tetrahydrobiopterin. Tetrahydrobiopterin + NADP+ <=> 7,8-Dihydrobiopterin + NADPH + H+ (R11765, EC 1.5.1.3). Catalysed by dihydrofolate reductase: BSY19_5103, BSY19_3492.
Molybdoenzyme molybdenum cofactor => Guanylyl molybdenum cofactor. Molybdoenzyme molybdenum cofactor + GTP <=> Guanylyl molybdenum cofactor + Diphosphate (R11581, EC 2.7.7.77). Catalysed by molybdenum cofactor guanylyltransferase: mobA (BSY19_1444).
Molybdoenzyme molybdenum cofactor => Cytidylyl molybdenum cofactor. Molybdoenzyme molybdenum cofactor + CTP <=> Cytidylyl molybdenum cofactor + Diphosphate (R11582, EC 2.7.7.76). Catalysed by molybdenum cofactor cytidylyltransferase: BSY19_3300.
THF-polyglutamate <=> THF-polyglutamate. ATP + THF-polyglutamate(n) + L-Glutamate <=> ADP + Orthophosphate + THF-polyglutamate(n+1) (R04241, EC 6.3.2.17). Catalysed by dihydrofolate synthase / folylpolyglutamate synthase: folC.

Modules complete in this genome
Molybdenum cofactor biosynthesis, GTP => molybdenum cofactor (M00880)
